L-tryptophan biosynthesis in an organism or community that the file does not name
Subsystem of GCF_000203855.3_ASM20385v3_genomic (zimmmermann-kogadeeva-group/GEMsembler), a genome-scale metabolic model of an organism or community that the file does not name. It holds 7 reactions and 6 genes.

- NH3 + Chorismate → H2O + H+ + Pyruvate + Anthranilate in the cytosol. chorismate pyruvate-lyase (amino-accepting; anthranilate-forming) (EC 4.1.3.27), encoded by NC_004567.2_1507068_1508186.
- PRPP + Anthranilate → PPi + H+ + N-5-phosphoribosyl-anthranilate in the cytosol. N-(5-Phospho-D-ribosyl)anthranilate:pyrophosphate phosphoribosyl-transferase (EC 2.4.2.18), encoded by NC_004567.2_1508800_1509801.
- N-5-phosphoribosyl-anthranilate ⇌ 1-(2-carboxyphenylamino)-1-deoxyribulose 5-phosphate in the cytosol. N-(5-Phospho-beta-D-ribosyl)anthranilate ketol-isomerase (EC 5.3.1.24), encoded by NC_004567.2_1510595_1511218.
- H+ + 1-(2-carboxyphenylamino)-1-deoxyribulose 5-phosphate → H2O + CO2 + Indoleglycerol phosphate in the cytosol. 1-(2-Carboxyphenylamino)-1-deoxy-D-ribulose-5-phosphate carboxy-lyase(cyclizing) (EC 4.1.1.48), encoded by NC_004567.2_1509816_1510580.
- Indoleglycerol phosphate ⇌ indol + Glyceraldehyde3-phosphate in the cytosol. (1S,2R)-1-C-(indol-3-yl)glycerol 3-phosphate D-glyceraldehyde-3-phosphate-lyase (EC 4.2.1.20), encoded by NC_004567.2_1512442_1513116 and NC_004567.2_1511250_1512398.
- L-Serine + indol → H2O + L-Tryptophan in the cytosol. L-serine hydro-lyase (adding indole; L-tryptophan-forming) (EC 4.2.1.20), encoded by NC_004567.2_1512442_1513116 and NC_004567.2_1511250_1512398.
- L-Glutamine + Chorismate → H+ + Pyruvate + L-Glutamate + Anthranilate in the cytosol. Chorismate pyruvate-lyase (amino-accepting) (EC 4.1.3.27), encoded by NC_004567.2_1507068_1508186.

Genes: NC_004567.2_1512442_1513116, NC_004567.2_1511250_1512398, NC_004567.2_1507068_1508186, NC_004567.2_1508800_1509801, NC_004567.2_1509816_1510580, NC_004567.2_1510595_1511218